One subsystem of JB_bin_30_pep (JianfengLiu1/Biohydrogen_GEMs_iMeta), a genome-scale metabolic model of an organism or community that the file does not name: 4 reactions and 5 genes.
The model file names no subsystems; reactions are grouped by the subsystem or pathway that their identifiers have in BiGG, VMH, KEGG or MetaCyc, so a group may be only a fragment of its pathway.

- L-Glutamate + H2O + NAD+ ⇌ 2-Oxoglutarate + H+ + NADH + Ammonium in the cytosol. Glutamate dehydrogenase  NAD (EC 1.4.1.2, 1.4.1.3, 1.4.1.4), encoded by JB_bin_30_GM000538. Rhea 15133, 15134; KEGG R00243; MetaNetX MNXR100085.
- L-Glutamate + H2O + NADP+ ⇌ 2-Oxoglutarate + H+ + NADPH + Ammonium in the cytosol. Glutamate dehydrogenase (NADP) (EC 1.4.1.13, 1.4.1.3, 1.4.1.4), encoded by JB_bin_30_GM000148 or JB_bin_30_GM000538. Rhea 11612, 11613; KEGG R00248; MetaNetX MNXR100086.
- 2-Oxoglutarate + L-Glutamine + H+ + NADH → 2 L-Glutamate + NAD+ in the cytosol. Glutamate synthase  NADH2 (EC 1.4.1.14), encoded by JB_bin_30_GM001019 or JB_bin_30_GM001445. Rhea 13753, 13754; KEGG R00093; MetaNetX MNXR100289.
- 2-Oxoglutarate + L-Glutamine + H+ + NADPH → 2 L-Glutamate + NADP+ in the cytosol. Glutamate synthase (NADPH) (EC 1.4.1.13), encoded by JB_bin_30_GM001019 or JB_bin_30_GM001444 or (JB_bin_30_GM001444 and JB_bin_30_GM001445). Rhea 15501, 15502; KEGG R00114; MetaNetX MNXR100291.

Subsystem: Glutamate metabolism